Path2Models BMID000000140808: Pantothenate and CoA biosynthesis
Organism: Rhodothermus marinus SG0.5JP17-172
20 reactions and 28 genes.
The model assigns no subsystems; reactions are grouped by the KEGG pathway of their KEGG reaction, so a group may be only a fragment of its pathway. Arrows are two-way because the pipeline did not curate directions.

- H(+) + 2 pyruvate <=> CO(2) + 2-acetyllactate in the intracellular. pyruvate:pyruvate acetaldehydetransferase (decarboxylating) (EC 2.2.1.6, 4.1.3.18), encoded by Rhom172_1502 or Rhom172_2144 or Rhom172_2145 or MetaCyc_GJAN_2186_MONOMER or MetaCyc_GJAN_1537_MONOMER or MetaCyc_GJAN_2187_MONOMER. KEGG R00006, R00226.
- H(+) + 2-acetyllactate + NADPH <=> NADP(+) + 2,3-dihydroxy-3-methylbutanoate in the intracellular. 2,3-Dihydroxy-3-methylbutanoate:NADP+ oxidoreductase (isomerizing) (EC 1.1.1.86), encoded by Rhom172_2143 or MetaCyc_GJAN_2185_MONOMER. KEGG R03051, R04439.
- 2,3-dihydroxy-3-methylbutanoate <=> H2O + 3-methyl-2-oxobutanoate in the intracellular. 2,3-Dihydroxy-3-methylbutanoate hydro-lyase (EC 4.2.1.9), encoded by Rhom172_0306 or MetaCyc_GJAN_317_MONOMER. KEGG R01209, R04441.
- 3-methyl-2-oxobutanoate + L-glutamate <=> L-valine zwitterion + 2-oxoglutarate in the intracellular. L-Valine:2-oxoglutarate aminotransferase (EC 2.6.1.42, 2.6.1.6), encoded by Rhom172_2694 or MetaCyc_GJAN_2744_MONOMER. KEGG R01214.
- (6R)-5,10-methylenetetrahydrofolate + H2O + 3-methyl-2-oxobutanoate <=> (6S)-5,6,7,8-tetrahydrofolate + 2-dehydropantoate in the intracellular. 5,10-Methylenetetrahydrofolate:3-methyl-2-oxobutanoate hydroxymethyltransferase (EC 2.1.2.11), encoded by Rhom172_0909 or MetaCyc_GJAN_932_MONOMER. KEGG R01226.
- H(+) + NADPH + 2-dehydropantoate <=> NADP(+) + (R)-pantoate in the intracellular. (R)-Pantoate:NADP+ 2-oxidoreductase (EC 1.1.1.169), no gene assigned. KEGG R02472.
- H(+) + diphosphate(3-) + AMP + (R)-pantothenate <=> beta-alanine zwitterion + ATP + (R)-pantoate in the intracellular. (R)-Pantoate:beta-alanine ligase (AMP-forming) (EC 6.3.2.1), encoded by Rhom172_2132 or MetaCyc_GJAN_2174_MONOMER. KEGG R02473.
- H(+) + L-aspartate(1-) <=> CO(2) + beta-alanine zwitterion in the intracellular. L-aspartate 1-carboxy-lyase (beta-alanine-forming) (EC 4.1.1.11, 4.1.1.15), encoded by Rhom172_2131 or MetaCyc_GJAN_2173_MONOMER. KEGG R00489.
- H2O + (R)-pantothenate <=> beta-alanine zwitterion + (R)-pantoate in the intracellular. Pantothenate amidohydrolase (EC 3.5.1.22), encoded by Rhom172_2132. KEGG R02474.
- H(+) + N-[(R)-4-phosphonatopantothenoyl]-L-cysteinate <=> CO(2) + D-pantetheine 4'-phosphate in the intracellular. N-[(R)-4'-Phosphopantothenoyl]-L-cysteine carboxy-lyase (EC 4.1.1.36), encoded by Rhom172_0013 or MetaCyc_GJAN_14_MONOMER. KEGG R03269.
- H(+) + D-pantetheine 4'-phosphate + ADP <=> pantetheine + ATP in the intracellular. ATP:pantothenate 4'-phosphotransferase (EC 2.7.1.33, 2.7.1.34), encoded by Rhom172_0381. KEGG R02971.
- H(+) + ATP + D-pantetheine 4'-phosphate <=> diphosphate(3-) + 3'-dephospho-CoA(2-) in the intracellular. ATP:pantetheine-4'-phosphate adenylyltransferase (EC 2.7.7.3), encoded by Rhom172_0239 or MetaCyc_GJAN_249_MONOMER. KEGG R03035.
- H(+) + CoA + ADP <=> ATP + 3'-dephospho-CoA(2-) in the intracellular. ATP:dephospho-CoA 3'-phosphotransferase (EC 2.7.1.24), encoded by Rhom172_0171 or MetaCyc_GJAN_181_MONOMER. KEGG R00130.
- H2O + 3'-dephospho-CoA(2-) <=> 2 H(+) + AMP + D-pantetheine 4'-phosphate in the intracellular. Dephospho-CoA nucleotidohydrolase (EC 3.6.1.9), encoded by Rhom172_0239. KEGG R03036.
- H2O + holo-[acyl-carrier protein] <=> apo-[acyl-carrier protein] + D-pantetheine 4'-phosphate in the intracellular. [Acyl-carrier-protein] 4'-pantetheine-phosphohydrolase (EC 3.1.4.14), no gene assigned. KEGG R01623.
- CoA + apo-[acyl-carrier protein] <=> adenosine 3',5'-bisphosphate + holo-[acyl-carrier protein] in the intracellular. CoA:apo-[acyl-carrier-protein] pantetheinephosphotransferase (EC 2.7.8.-, 2.7.8.7), encoded by Rhom172_1945 or MetaCyc_GJAN_1987_MONOMER. KEGG R01625.
- H(+) + diphosphate(3-) + AMP + N-[(R)-4-phosphonatopantothenoyl]-L-cysteinate <=> ATP + (R)-4'-phosphopantothenate + L-cysteine zwitterion in the intracellular. (R)-4'-Phosphopantothenate:L-cysteine ligase (EC 6.3.2.5), encoded by Rhom172_0013. KEGG R04230.
- (R)-4'-phosphopantothenate + L-cysteine zwitterion + CTP(3-) <=> H(+) + diphosphate(3-) + CMP + N-[(R)-4-phosphonatopantothenoyl]-L-cysteinate in the intracellular. (R)-4'-Phosphopantothenate:L-cysteine ligase (EC 6.3.2.5), encoded by Rhom172_0013 or MetaCyc_GJAN_14_MONOMER. KEGG R04231.
- H(+) + N-[(R)-4-phosphonatopantothenoyl]-L-cysteinate + ADP <=> ATP + N-[(R)-pantothenoyl]-L-cysteinate in the intracellular. ATP:pantothenate 4'-phosphotransferase (EC 2.7.1.33), encoded by Rhom172_0381. KEGG R04391.
- H(+) + (R)-4'-phosphopantothenate + ADP <=> ATP + (R)-pantothenate in the intracellular. ATP:pantothenate 4'-phosphotransferase (EC 2.7.1.33), encoded by Rhom172_0381 or MetaCyc_GJAN_395_MONOMER. KEGG R03018.